# Taurine and hypotaurine metabolism - Vibrio vulnificus CMCP6
KEGG pathway vvu00430
Organism: Vibrio vulnificus CMCP6 (Prokaryotes > Bacteria > other Gammaproteobacteria > Vibrio)
Genes are placed on KEGG's reference pathway by orthology. The organism may not use every step.
Class: Metabolism > Metabolism of other amino acids

[Phosphate acetyltransferase-acetate kinase pathway, acetyl-CoA => acetate (module M00579, complete in this genome)]
Step 1: Acetyl-CoA <=> Acetyl phosphate. Acetyl-CoA + Orthophosphate <=> CoA + Acetyl phosphate (R00230, EC 2.3.1.8). Catalysed by phosphate acetyltransferase: pta (VV1_2220).
Step 2: Acetyl phosphate <=> Acetate. ATP + Acetate <=> ADP + Acetyl phosphate (R00315, EC 2.7.2.1). Catalysed by acetate kinase: ackA (VV2_0148), ackA (VV1_2221).

[Further reactions]
  L-Glutamate => 2-Oxoglutarate. L-Glutamate + NAD+ + H2O <=> 2-Oxoglutarate + Ammonia + NADH + H+ (R00243, EC 1.4.1.2). Catalysed by glutamate dehydrogenase: VV1_2639.
  L-Alanine <=> Pyruvate. L-Alanine + NAD+ + H2O <=> Pyruvate + Ammonia + NADH + H+ (R00396, EC 1.4.1.1). Catalysed by alanine dehydrogenase: ald (VV1_2952).

[Modules complete in this genome]
  Phosphate acetyltransferase-acetate kinase pathway, acetyl-CoA => acetate (M00579)
